Path2Models BMID000000140554: Naphthalene degradation
Organism: Vibrio fischeri (strain MJ11)
2 reactions and 4 genes.
The model assigns no subsystems; reactions are grouped by the KEGG pathway of their KEGG reaction, so a group may be only a fragment of its pathway. Arrows are two-way because the pipeline did not curate directions.

1. 1-hydroxymethylnaphthalene:NAD+ oxidoreductase (MNXR16994_i), EC 1.1.1.1
   H(+) + NADH(2-) + 1-naphthaldehyde ⇌ (1-naphthyl)methanol + NAD(+)  (intracellular)
   Genes: VFMJ11_0659 or VFMJ11_0663 or VFMJ11_0957 or VFMJ11_1266

2. (2-naphthyl)methanol:NAD+ oxidoreductase (MNXR12173_i), EC 1.1.1.1, 1.1.1.90
   H(+) + NADH(2-) + 2-naphthaldehyde ⇌ (2-naphthyl)methanol + NAD(+)  (intracellular)
   Genes: VFMJ11_0659 or VFMJ11_0663 or VFMJ11_0957 or VFMJ11_1266